One subsystem of KBase model GCF_000176855.2, a genome-scale metabolic model of Paracidovorax avenae ATCC 19860: 16 reactions and 25 genes.
The model file names no subsystems; reactions are grouped by the subsystem or pathway that their identifiers have in BiGG, VMH, KEGG or MetaCyc, so a group may be only a fragment of its pathway.

1. 5-Amino-2-oxopentanoate:2-oxoglutarate aminotransferase, EC 2.6.1.9
   2-Oxoglutarate + L-histidinol-phosphate ⇌ L-Glutamate + imidazole acetol-phosphate  (cytosol)
   Genes: hisC

2. N-Formyl-L-glutamate amidohydrolase, EC 3.5.1.68
   H2O + N-Formyl-L-glutamate ⇌ L-Glutamate + Formate  (cytosol)
   Genes: hutG and ACAV_RS22670

3. 1-(5-phospho-D-ribosyl)-ATP:diphosphate phospho-alpha-D-ribosyl-transferase, EC 2.4.2.17
   ATP + PRPP → PPi + H+ + Phosphoribosyl-ATP  (cytosol)
   Genes: hisG or ACAV_RS07205

4. Phosphoribosyl-ATP pyrophosphohydrolase, EC 3.6.1.31
   H2O + Phosphoribosyl-ATP → PPi + 2 H+ + Phosphoribosyl-AMP  (cytosol)
   Genes: ACAV_RS04985 and hisI

5. 1-(5-phospho-D-ribosyl)-AMP 1,6-hydrolase, EC 3.5.4.19
   H2O + Phosphoribosyl-AMP ⇌ phosphoribosylformiminoaicar-phosphate  (cytosol)
   Genes: ACAV_RS04985 and hisI

6. N-(5'-Phospho-D-ribosylformimino)-5-amino-1- (5''-phospho-D-ribosyl)-4-imidazolecarboxamide ketol-isomerase, EC 5.3.1.16
   H+ + phosphoribosylformiminoaicar-phosphate ⇌ phosphoribulosylformimino-AICAR-phosphate  (cytosol)
   Genes: hisA

7. Imidazole-glycerol-3-phosphate synthase, EC 2.4.2.-, 4.1.3.-, 4.3.2.10
   L-Glutamine + phosphoribulosylformimino-AICAR-phosphate → L-Glutamate + 2 H+ + D-erythro-imidazol-glycerol-phosphate + AICAR  (cytosol)
   Genes: hisH and hisF

8. D-erythro-1-(Imidazol-4-yl)glycerol 3-phosphate hydro-lyase, EC 4.2.1.19
   D-erythro-imidazol-glycerol-phosphate → H2O + imidazole acetol-phosphate  (cytosol)
   Genes: hisB

9. L-Histidinol-phosphate phosphohydrolase, EC 3.1.3.15
   H2O + L-histidinol-phosphate → Phosphate + L-Histidinol  (cytosol)
   Genes: ACAV_RS20065

10. L-Histidinol:NAD+ oxidoreductase, EC 1.1.1.23
   NAD + L-Histidinol ⇌ NADH + H+ + L-Histidinal  (cytosol)
   Genes: hisD

11. L-Histidinal:NAD+ oxidoreductase, EC 1.1.1.23
   H2O + NAD + L-Histidinal → NADH + 2 H+ + L-Histidine  (cytosol)
   Genes: hisD

12. L-histidine ammonia-lyase (urocanate-forming), EC 4.3.1.3
   L-Histidine → NH3 + Urocanate  (cytosol)
   Genes: hutH

13. 4,5-Dihydro-4-oxo-5-imidazolepropanoate hydro-lyase, EC 4.2.1.49
   H+ + 4-Imidazolone-5-propanoate ⇌ H2O + Urocanate  (cytosol)
   Genes: hutU

14. 4-imidazolone-5-propanoate amidohydrolase, EC 3.5.2.7
   H2O + H+ + 4-Imidazolone-5-propanoate → N-Formimino-L-glutamate  (cytosol)
   Genes: hutI

15. N-Formimino-L-glutamate iminohydrolase, EC 3.5.3.13
   H2O + N-Formimino-L-glutamate ⇌ NH3 + N-Formyl-L-glutamate  (cytosol)
   Genes: ACAV_RS23040 and ACAV_RS11550

16. Imidazole acetaldehyde:NAD+ oxidoreductase, EC 1.2.1.3
   H2O + NAD + Imidazole acetaldehyde → NADH + 2 H+ + 4-Imidazoleacetate  (cytosol)
   Genes: adh and ACAV_RS08500 and ACAV_RS05140 and ACAV_RS12125 and ACAV_RS12555 and ACAV_RS06205 and ACAV_RS08595

Subsystem: Histidine metabolism